Reactions with no subsystem in Thioalkalivibrio sp. (strain HL-EbGR7) (part 4 of 4)
Subsystem of Path2Models BMID000000141449, a genome-scale metabolic model of Thioalkalivibrio sp. (strain HL-EbGR7). It holds 639 reactions and 442 genes.

reaction | equation | compartment | EC | gene rule | PMID
MNXR62388_i | a 3-oxo-glutaryl-[acp] methyl ester + CoA + CO(2) <=> a malonyl-[acp] + malonyl-CoA methyl ester | intracellular | 2.3.1.180 | - | -
2-Oxoglutarate carboxy-lyase | H(+) + 2-oxoglutarate <=> CO(2) + 4-oxobutanoate | intracellular | 4.1.1.71 | MetaCyc_GH5B_79_MONOMER | -
MNXR11510_i | 2 H(+) + urea-1-carboxylate + ADP + phosphate <=> urea + CO(2) + H2O + ATP | intracellular | 6.3.4.6 | MetaCyc_GH5B_3138_MONOMER | -
R03758 | 2 H(+) + L-2-amino-3-oxobutanoate <=> ammonioacetone + CO(2) | intracellular | 1.1.1.103 | - | -
MNXR22505_i | L-canavanine + fumarate(2-) <=> canavaninosuccinate | intracellular | 4.3.2.1 | MetaCyc_GH5B_33_MONOMER | -
MNXR62049_i | nitrite + ferricytochrome <=> nitrate + ferrocytochrome | intracellular | 1.9.6.1 | MetaCyc_GH5B_2224_MONOMER | -
MNXR63083_i | 3 H(+) + a reduced c-type cytochrome + nitric oxide <=> ferricytochrome c + hydroxylamine | intracellular | 1.7.2.- | - | -
MNXR61914_i | 2 H2O + 4 ferricytochrome c <=> 4 a reduced c-type cytochrome + dioxygen | intracellular | 1.9.3.1 | MetaCyc_GH5B_634_MONOMER or MetaCyc_GH5B_636_MONOMER or MetaCyc_GH5B_3044_MONOMER or MetaCyc_GH5B_3046_MONOMER or MetaCyc_GH5B_3047_MONOMER or MetaCyc_GH5B_3054_MONOMER or MetaCyc_GH5B_633_MONOMER or MetaCyc_GH5B_3057_MONOMER or MetaCyc_GH5B_3058_MONOMER | -
MNXR61999_i | (S)-lactate + 2 ferricytochrome c <=> 2 a reduced c-type cytochrome + pyruvate | intracellular | 1.1.2.3 | MetaCyc_GH5B_1949_MONOMER | -
2-Acetolactate pyruvate-lyase (carboxylating) | pyruvate + 2-Hydroxyethyl-ThPP <=> H(+) + 2-acetyllactate + Thiamine diphosphate | intracellular | 2.2.1.6 | Tgr7_2157 or Tgr7_2158 | -
MNXR22557_i | pyruvate + hydroxylamine <=> H2O + pyruvate oxime | intracellular | - | - | -
MNXR49244_i | pyruvate + an electron-transfer-related quinol <=> an electron-transfer-related quinone + (R)-lactate | intracellular | 1.1.5.- | - | -
MNXR62000_i | pyruvate + AH2 <=> (S)-lactate + an oxidized electron acceptor | intracellular | - | MetaCyc_GH5B_1949_MONOMER | -
MNXR61613_i | pyruvate + 3'-phospho-L-histidine <=> a [protein]-L-histidine + phosphoenolpyruvate | intracellular | 2.7.3.9 | MetaCyc_GH5B_2458_MONOMER or MetaCyc_GH5B_2720_MONOMER | -
MNXR19579_i | H(+) + a protein N-phospho-L-histidine + ADP <=> ATP + a [protein]-L-histidine | intracellular | 2.7.13.3 | MetaCyc_GH5B_21_MONOMER or MetaCyc_GH5B_39_MONOMER or MetaCyc_GH5B_167_MONOMER or MetaCyc_GH5B_310_MONOMER or MetaCyc_GH5B_591_MONOMER or MetaCyc_GH5B_2661_MONOMER or MetaCyc_GH5B_82_MONOMER or MetaCyc_GH5B_125_MONOMER or MetaCyc_GH5B_2515_MONOMER | -
MNXR61610_i | sucrose + 3'-phospho-L-histidine <=> a [protein]-L-histidine + sugar phosphate | intracellular | 2.7.1.69 | MetaCyc_GH5B_1914_MONOMER | -
MNXR22261_i | H(+) + 2-iminoacetate + hydrogen peroxide <=> glycine + dioxygen | intracellular | 1.4.3.19 | MetaCyc_GH5B_3285_MONOMER | -
MNXR36124_i | S-alkyl-L-cysteine + glycine <=> a [Cys-Gly]-S-conjugate + H2O | intracellular | 3.4.11.2 | MetaCyc_GH5B_716_MONOMER | -
MNXR63160_i | H2O + 4-hydroxy-2-nonenal-[Cys-Gly] conjugate <=> glycine + 4-hydroxy-2-nonenal-[L-Cys] conjugate | intracellular | 3.4.11.2 | - | -
MNXR63213_i | CoA + 3-oxoadipyl-CoA(5-) <=> acetyl-CoA(4-) + succinyl-CoA | intracellular | 2.3.1.174 | MetaCyc_GH5B_1539_MONOMER | -
MNXR61980_i | CoA + O-succinyl-L-homoserinate(1-) <=> L-homoserine zwitterion + succinyl-CoA | intracellular | 2.3.1.46 | MetaCyc_GH5B_495_MONOMER | -
MNXR61879_i | H(+) + CoA + N(2)-(3-carboxylatopropionyl)-L-arginine(1-) <=> L-argininium(1+) + succinyl-CoA | intracellular | 2.3.1.109 | - | -
MNXR63950_i | CoA + 3-oxo-5,6-dehydrosuberyl-CoA <=> acetyl-CoA(4-) + 2,3-dehydroadipyl-CoA | intracellular | 2.3.1.16, 2.3.1.n11 | MetaCyc_GH5B_1539_MONOMER | -
MNXR63951_i | H2O + 2,3-dehydroadipyl-CoA <=> 3-hydroxyadipyl-CoA | intracellular | 4.2.1.17 | MetaCyc_GH5B_83_MONOMER | -
Acetyl-CoA:gentamicin-C N3-acetyltransferase | CoA + N3'-acetylgentamicin C <=> acetyl-CoA(4-) + gentamicin C | intracellular | 2.3.1.60, 2.3.1.81 | MetaCyc_GH5B_1852_MONOMER | -
MNXR61851_i | CoA + acetoacetyl-CoA <=> 2 acetyl-CoA(4-) | intracellular | 2.3.1.9 | MetaCyc_GH5B_1539_MONOMER | -
MNXR62028_i | CoA + 2-methylacetoacetyl-CoA(4-) <=> acetyl-CoA(4-) + propanoyl-CoA | intracellular | 2.3.1.9 | MetaCyc_GH5B_1539_MONOMER | -
MNXR62672_i | CoA + 3,24-dioxocholest-4-en-26-oyl-CoA <=> 3-oxochol-4-en-24-oyl-CoA + propanoyl-CoA | intracellular | 2.3.1.176 | MetaCyc_GH5B_1539_MONOMER | -
MNXR62625_i | CoA + β-ketovaleryl-CoA <=> acetyl-CoA(4-) + propanoyl-CoA | intracellular | 2.3.1.9 | MetaCyc_GH5B_1539_MONOMER | -
MNXR63875_i | a biotinylated [BCCP dimer] + malonyl-CoA <=> a carboxylated-biotinylated [BCCP dimer] + acetyl-CoA(4-) | intracellular | 6.4.1.2 | - | -
Itaconate:CoA ligase (GDP-forming) | H(+) + CoA + itaconate(2-) + GTP <=> itaconyl-CoA(5-) + GDP(2-) + phosphate | intracellular | 6.2.1.4 | MetaCyc_GH5B_813_MONOMER | -
MNXR63988_i | H2O + dGDP + an oxidized NrdH glutaredoxin-like protein <=> GDP(2-) + a reduced NrdH glutaredoxin-like protein | intracellular | 1.17.4.- | - | -
MNXR62119_i | CDP + an oxidized NrdH glutaredoxin-like protein <=> H2O + dCDP + a reduced NrdH glutaredoxin-like protein | intracellular | 1.17.4.- | - | -
MNXR63986_i | UDP + a reduced NrdH glutaredoxin-like protein <=> H2O + dUDP + an oxidized NrdH glutaredoxin-like protein | intracellular | 1.17.4.- | - | -
MNXR63987_i | H2O + dADP + an oxidized NrdH glutaredoxin-like protein <=> ADP + a reduced NrdH glutaredoxin-like protein | intracellular | 1.17.4.- | - | -
MNXR55552_i | H(+) + guanosine 3',5'-bis(diphosphate) + AMP <=> ATP + GDP(2-) | intracellular | 2.7.6.5 | MetaCyc_GH5B_2146_MONOMER or MetaCyc_GH5B_3234_MONOMER | -
MNXR62024_i | H(+) + isobutyryl-CoA + FAD <=> H(+) + FADH2 + methylacrylyl-CoA | intracellular | 1.3.8.- | - | -
MNXR62029_i | H2O + methylacrylyl-CoA <=> 3-hydroxy-2-methylpropanoyl-CoA(4-) | intracellular | 4.2.1.17 | MetaCyc_GH5B_83_MONOMER | -
3-Hydroxy-2-methylpropanoyl-CoA hydrolase | H(+) + CoA + 3-hydroxy-2-isobutyrate <=> 3-hydroxy-2-methylpropanoyl-CoA(4-) + H2O | intracellular | 3.1.2.4 | - | -
MNXR22800_i | 2 a biotinylated [BCCP monomer] <=> a biotinylated [BCCP dimer] | intracellular | - | - | -
MNXR63596_i | thioredoxin + a protein-L-methionine-(S)-S-oxide <=> thioredoxin disulfide + H2O + L-methionine zwitterion | intracellular | 1.8.4.11 | MetaCyc_GH5B_707_MONOMER or MetaCyc_GH5B_3206_MONOMER | -
MNXR2930_i | H(+) + 2 L-methionine zwitterion <=> S-methyl-L-methionine zwitterion + homocysteine zwitterion | intracellular | 2.1.1.10 | MetaCyc_GH5B_1973_MONOMER | -
MNXR64198_i | thioredoxin <=> thioredoxin disulfide + 2 e(-) | intracellular | - | - | -
2'-Deoxyribonucleoside diphosphate:oxidized-thioredoxin 2'-oxidoreductase | thioredoxin + ribonucleoside diphosphate <=> thioredoxin disulfide + H2O + 2'-deoxyribonucleoside diphosphate | intracellular | 1.17.4.1 | MetaCyc_GH5B_2658_MONOMER or MetaCyc_GH5B_2659_MONOMER or MetaCyc_GH5B_2717_MONOMER | -
MNXR61747_i | L-proline + a peptide <=> a L-prolyl peptide + H2O | intracellular | 3.4.11.5 | MetaCyc_GH5B_208_MONOMER | -
MNXR63920_i | H(+) + a peptidoglycan dimer (meso-diaminopimelate containing) + Undecaprenyl diphosphate <=> 2 N-acetylmuramoyl-L-alanyl-D-glutamyl-meso-2,6-diaminopimelyl-D-alanyl-D-alanine-diphosphoundecaprenyl-N-acetylglucosamine | intracellular | 2.4.1.129 | MetaCyc_GH5B_1843_MONOMER or MetaCyc_GH5B_766_MONOMER or MetaCyc_GH5B_1428_MONOMER or MetaCyc_GH5B_2755_MONOMER or MetaCyc_GH5B_3069_MONOMER | -
MNXR62355_i | H(+) + a peptidoglycan dimer (tetrapeptide) + Undecaprenyl diphosphate <=> 2 N-acetylmuramoyl-L-alanyl-D-isoglutaminyl-N-(β-D-asparaginyl)-L-lysyl-D-alanine-diphosphoundecaprenyl-N-acetylglucosamine | intracellular | 2.4.1.129 | MetaCyc_GH5B_766_MONOMER or MetaCyc_GH5B_1428_MONOMER or MetaCyc_GH5B_2755_MONOMER or MetaCyc_GH5B_3069_MONOMER | -
MNXR22956_i | a cis-2-enoyl-CoA + H2O <=> a (3R)-3-hydroxyacyl-CoA | intracellular | 4.2.1.17 | MetaCyc_GH5B_83_MONOMER | -
MNXR22911_i | H2O + a trans-2-enoyl-CoA <=> a (3R)-3-hydroxyacyl-CoA | intracellular | 4.2.1.119 | MetaCyc_GH5B_83_MONOMER | -
MNXR9881_i | 2 H2O + CTP(3-) <=> H(+) + 2 H(+) + CMP + 2 phosphate | intracellular | 3.6.1.5 | - | -
methanol:hydrogen-peroxide oxidoreductase | 2 H2O + formaldehyde <=> methanol + hydrogen peroxide | intracellular | 1.11.1.21, 1.11.1.6, 1.11.1.7 | Tgr7_1107 | -
MNXR21002_i | H(+) + methanol + indole-3-acetate <=> methyl indole-3-acetate + H2O | intracellular | 3.1.1.1 | MetaCyc_GH5B_35_MONOMER or MetaCyc_GH5B_2605_MONOMER | -
MNXR24752_i | H(+) + methanol + salicylate <=> methyl salicylate + H2O | intracellular | 3.1.1.1 | MetaCyc_GH5B_35_MONOMER or MetaCyc_GH5B_2605_MONOMER | -
MNXR62209_i | H2O + methyl (-)-jasmonate <=> H(+) + methanol + jasmonate | intracellular | 3.1.1.1 | MetaCyc_GH5B_35_MONOMER or MetaCyc_GH5B_2605_MONOMER | -
R09093 | (6R)-5,10-methylenetetrahydrofolate + H2O <=> formaldehyde + (6S)-5,6,7,8-tetrahydrofolate | intracellular | - | - | -
MNXR62026_i | (6S)-5,6,7,8-tetrahydrofolate + N-formylmethionyl-tRNA(fMet) <=> 10-formyltetrahydrofolate(2-) + L-methionyl-tRNA(fMet) | intracellular | 2.1.2.9 | MetaCyc_GH5B_196_MONOMER | -
MNXR61623_i | acetoacetate + butanoyl-CoA <=> butyrate + acetoacetyl-CoA | intracellular | 2.8.3.9 | - | -
MNXR10776_i | H(+) + butyrate + 1,2-dibutyrin <=> tributyrin + H2O | intracellular | 3.1.1.13, 3.1.1.2, 3.1.1.3 | MetaCyc_GH5B_1352_MONOMER | -
MNXR20332_i | a cis-3-enoyl-CoA <=> a trans-2-enoyl-CoA | intracellular | 5.3.3.8 | - | -
MNXR23192_i | H(+) + HSO(3)(-) <=> HSO(3)(-) | intracellular | - | - | -
3-isopropylmalate dehydratase | (2S)-2-isopropylmalate(2-) <=> (2R,3S)-3-isopropylmalate(2-) | intracellular | 4.2.1.33 | Tgr7_1245 or Tgr7_1246 or MetaCyc_GH5B_1263_MONOMER or MetaCyc_GH5B_1264_MONOMER | -
MNXR20567_i | H(+) + N-acetyl-D-glucosamine 6-phosphate + ADP <=> N-acetyl-beta-D-glucosamine + ATP | intracellular | 2.7.1.59 | MetaCyc_GH5B_2690_MONOMER | -
MNXR63890_i | N-acetyl-beta-D-glucosamine + 1,6-anhydro-N-acetyl-beta-muramate <=> N-acetyl-β-D-glucosamine(anhydrous)-N-acetylmuramate + H2O | intracellular | 3.2.1.52 | MetaCyc_GH5B_1781_MONOMER | -
MNXR24228_i | GlcNAc-1,6-anhMurNAc-L-Ala-γ-D-Glu-DAP-D-Ala + H2O <=> N-acetyl-β-D-glucosamine(anhydrous)-N-acetylmuramate + L-alanyl-gamma-D-glutamyl-meso-diaminopimelate-D-alanine | intracellular | 3.5.1.28 | MetaCyc_GH5B_427_MONOMER or MetaCyc_GH5B_632_MONOMER or MetaCyc_GH5B_1985_MONOMER or MetaCyc_GH5B_898_MONOMER | -
MNXR9192_i | a tRNA pseudouridine13 <=> a tRNA uridine13 | intracellular | 5.4.99.27 | MetaCyc_GH5B_1069_MONOMER | -
MNXR9193_i | a tRNA pseudouridine32 <=> a tRNA uridine32 | intracellular | 5.4.99.28 | MetaCyc_GH5B_1069_MONOMER | -
MNXR9190_i | a tRNA pseudouridine55 <=> a tRNA uridine55 | intracellular | 5.4.99.25 | MetaCyc_GH5B_1069_MONOMER | -
MNXR9191_i | a tRNA pseudouridine65 <=> a tRNA uridine65 | intracellular | 5.4.99.26 | MetaCyc_GH5B_1069_MONOMER | -
MNXR8754_i | beta-D-galactose <=> alpha-D-galactose | intracellular | 5.1.3.3, 5.1.3.- | MetaCyc_GH5B_2655_MONOMER | -
MNXR20373_i | H(+) + alpha-D-galactose 1-phosphate(2-) + ADP <=> ATP + alpha-D-galactose | intracellular | 2.7.1.6 | - | -
MNXR36807_i | 1-ammonio-1-deoxy-scyllo-inositol + 2-oxoglutaramate <=> L-glutamine zwitterion + 2D-2,3,5/4,6-pentahydroxycyclohexanone | intracellular | 2.6.1.50 | MetaCyc_GH5B_1190_MONOMER | -
RXN-13908 | 10-formyltetrahydrofolate-4a-carbinolamine: C20H21N7O8 <=> q-10-formyldihydrofolate: C20H19N7O7 + H2O | intracellular | - | MetaCyc_GH5B_2626_MONOMER | -
MNXR9199_i | a pseudouridine2605 in 23S rRNA <=> a 23S rRNA uridine2605 | intracellular | 5.4.99.22 | MetaCyc_GH5B_2040_MONOMER | -
MNXR20028_i | a 3'-terminal unsaturated sugar + a 5'-phosphopolynucleotide <=> a DNA containing abasic site | intracellular | 4.2.99.18 | MetaCyc_GH5B_3225_MONOMER or MetaCyc_GH5B_109_MONOMER or MetaCyc_GH5B_2677_MONOMER | -
MNXR22021_i | H2O + salicyl-6-hydroxy-2-cyclohexene-on-oyl <=> H(+) + salicyl alcohol + 6-hydroxy-2-cyclohexen-one-carboxylate | intracellular | 3.1.1.1 | MetaCyc_GH5B_35_MONOMER or MetaCyc_GH5B_2605_MONOMER | -
MNXR22022_i | H2O + benzyl-6-hydroxy-2-cyclohexene-on-oyl <=> H(+) + benzyl alcohol + 6-hydroxy-2-cyclohexen-one-carboxylate | intracellular | 3.1.1.1 | MetaCyc_GH5B_35_MONOMER or MetaCyc_GH5B_2605_MONOMER | -
MNXR24138_i | a DNA containing a apyrimidinic site <=> a damaged DNA pyrimidine | intracellular | 4.2.99.18 | MetaCyc_GH5B_3225_MONOMER or MetaCyc_GH5B_109_MONOMER or MetaCyc_GH5B_2677_MONOMER | -
MNXR24216_i | 3-methyladenine + a DNA containing a purinic site <=> a DNA with alkylated adenine + H2O | intracellular | 3.2.2.20 | MetaCyc_GH5B_2663_MONOMER | -
MNXR20632_i | a phosphorylated isocitrate dehydrogenase + ADP <=> an isocitrate dehydrogenase + ATP | intracellular | 2.7.11.5 | MetaCyc_GH5B_2597_MONOMER | -
MNXR24324_i | AMP + RNase II substrate with no poly-A tail <=> RNase II poly-A substrate mRNA | intracellular | 3.1.13.1 | MetaCyc_GH5B_2305_MONOMER or MetaCyc_GH5B_2502_MONOMER | -
MNXR22310_i | cholest-4-en-3-one <=> cholest-5-en-3-one | intracellular | 5.3.3.1 | MetaCyc_GH5B_2143_MONOMER | -
MNXR22368_i | 3-oxo-24-ethyl-cholest-5-ene <=> 3-oxo-24-ethyl-cholest-4-ene | intracellular | 5.3.3.1 | - | -
MNXR20792_i | (S)-4,5-dihydroxypentane-2,3-dione <=> (2S,4S)-2-methyl-2,4-dihydroxydihydrofuran-3-one | intracellular | - | - | -
MNXR20794_i | H2O + (2S,4S)-2-methyl-2,4-dihydroxydihydrofuran-3-one <=> (2S,4S)-2-methyl-2,3,3,4-tetrahydroxytetrahydrofuran | intracellular | - | - | -
MNXR24096_i | H(+) + 3-isopropenyl-6-oxoheptanoate <=> 7-hydroxy-4-isopropenyl-7-methyloxepan-2-one | intracellular | 1.14.13.105 | - | -
MNXR62124_i | (S)-4,5-dihydroxypentane-2,3-dione <=> (2R,4S)-2-methyl-2,4-dihydroxydihydrofuran-3-one | intracellular | - | - | -
MNXR62125_i | H2O + (2R,4S)-2-methyl-2,4-dihydroxydihydrofuran-3-one <=> (2R,4S)-2-methyltetrahydrofuran-2,3,3,4-tetrol | intracellular | - | - | -
MNXR62415_i | H2O + an N-acetyl-D-galactosalaminyl-[glycoprotein] <=> Polysaccharide + N-acetyl-beta-D-galactosamine | intracellular | 3.2.1.52 | MetaCyc_GH5B_1781_MONOMER | -
MNXR56026_i | H(+) + UDP-N-acetylmuramoyl-L-alanyl-D-gamma-glutamyl-meso-2,6-diaminoheptanedioate(4-) + ADP + phosphate <=> ATP + UDP-N-acetyl-alpha-D-muramate + L-Ala-D-Glu-meso-A2pm | intracellular | 6.3.2.- | MetaCyc_GH5B_2491_MONOMER | -
MNXR61712_i | an N-acetyl-β-D-hexosaminide + H2O <=> an N-acetyl-β-D-hexosamine + A | intracellular | 3.2.1.52 | MetaCyc_GH5B_1781_MONOMER | -
MNXR19561_i | H(+) + ADP + a protein-L-tyrosine phosphate <=> ATP + a [protein]-L-tyrosine | intracellular | 2.7.10.1, 2.7.10.2 | MetaCyc_GH5B_2428_MONOMER | -
MNXR20666_i | H2O + a protein-L-tyrosine phosphate <=> a [protein]-L-tyrosine + phosphate | intracellular | 3.1.3.48 | MetaCyc_GH5B_1373_MONOMER or MetaCyc_GH5B_2291_MONOMER or MetaCyc_GH5B_3305_MONOMER | -
RXN-14026 | CMP + H2O <=> cytidine + phosphate | intracellular | - | MetaCyc_GH5B_2475_MONOMER | -
MNXR19655_i | DNA combined with exogenous DNA to form a recombinational junction <=> resolution of recombinational junction formation of two intact strands | intracellular | 3.1.22.4 | MetaCyc_GH5B_2957_MONOMER or MetaCyc_GH5B_2270_MONOMER | -
ATP:1,6-anhydro-N-acetylmuramate 6-phosphotransferase | H2O + 1,6-anhydro-N-acetyl-beta-muramate + ATP <=> H(+) + N-acetyl-beta-muramate 6-phosphate + ADP | intracellular | 2.7.1.170 | MetaCyc_GH5B_2451_MONOMER | -
MNXR63884_i | H2O + limit dextrin <=> alpha-maltotetraose + a debranched limit dextrin | intracellular | 3.2.1.33 | MetaCyc_GH5B_569_MONOMER | -
MNXR19762_i | beta-D-glucose + a debranched limit dextrin <=> a limit dextrin with short branches + H2O | intracellular | 3.2.1.33 | - | -
MNXR63669_i | limit dextrin <=> a limit dextrin with short branches | intracellular | 2.4.1.25 | MetaCyc_GH5B_2102_MONOMER | -
MNXR37839_i | alpha-D-glucose 1-phosphate(2-) <=> a debranched limit dextrin + phosphate | intracellular | 2.4.1.1 | MetaCyc_GH5B_359_MONOMER | -
MNXR39730_i | beta-D-glucose + alpha-maltotetraose <=> alpha-maltotriose + beta-maltose | intracellular | 2.4.1.25 | MetaCyc_GH5B_2102_MONOMER | -
MNXR62566_i | linear maltodextrin + alpha-D-glucose <=> linear maltodextrin + beta-maltose | intracellular | 2.4.1.25 | MetaCyc_GH5B_2102_MONOMER | -
1,4-alpha-D-Glucan:orthophosphate alpha-D-glucosyltransferase | linear maltodextrin + phosphate <=> linear maltodextrin + alpha-D-glucose 1-phosphate(2-) | intracellular | 2.4.1.1 | MetaCyc_GH5B_359_MONOMER | -
MNXR37313_i | beta-D-glucose 1-phosphate(2-) <=> alpha-D-glucose 1-phosphate(2-) | intracellular | - | - | -
MNXR37629_i | a long-linear glucan + phosphate <=> a long-linear glucan + alpha-D-glucose 1-phosphate(2-) | intracellular | 2.4.1.1 | MetaCyc_GH5B_359_MONOMER | -
MNXR22483_i | a long-linear glucan + alpha-D-glucose <=> a short glucan | intracellular | 2.4.1.25 | MetaCyc_GH5B_2102_MONOMER | -
MNXR37145_i | alpha-maltotetraose + alpha-D-glucose 1-phosphate(2-) <=> glycogen + phosphate | intracellular | 2.4.1.1 | MetaCyc_GH5B_359_MONOMER | -
MNXR61970_i | alpha-D-glucose <=> glycogen | intracellular | 2.4.1.18 | MetaCyc_GH5B_2105_MONOMER | -
MNXR61973_i | limit dextrin + alpha-D-glucose 1-phosphate(2-) <=> glycogen + phosphate | intracellular | 2.4.1.1 | MetaCyc_GH5B_359_MONOMER | -
MNXR22897_i | glycogen <=> a glucosylated glycogenin | intracellular | 2.4.1.18 | MetaCyc_GH5B_2105_MONOMER | -
MNXR39737_i | alpha-maltotriose + alpha-D-glucose 1-phosphate(2-) <=> alpha-maltotetraose + phosphate | intracellular | 2.4.1.1 | MetaCyc_GH5B_359_MONOMER | -
MNXR37560_i | a linear malto-oligosaccharide + phosphate <=> a linear malto-oligosaccharide + alpha-D-glucose 1-phosphate(2-) | intracellular | 2.4.1.1 | MetaCyc_GH5B_359_MONOMER | -
MNXR63885_i | phosphate + alpha-D-glucose <=> alpha-D-glucose 1-phosphate(2-) + alpha-D-glucose | intracellular | 2.4.1.1 | MetaCyc_GH5B_359_MONOMER | -
MNXR61972_i | ADP + alpha-D-glucose <=> ADP-D-glucose + alpha-D-glucose | intracellular | 2.4.1.21 | MetaCyc_GH5B_877_MONOMER | -
MNXR39720_i | H2O + alpha-maltotriose <=> beta-maltose + alpha-D-glucose | intracellular | 3.2.1.20 | - | -
MNXR63373_i | alpha-D-glucose <=> starch | intracellular | 2.4.1.18 | MetaCyc_GH5B_2105_MONOMER | -
D-Glucose-1-phosphate phosphohydrolase | H2O + alpha-D-glucose 1-phosphate(2-) <=> D-glucopyranose + phosphate | intracellular | 3.1.3.10 | - | -
MNXR62592_i | alpha-maltotriose + glucan <=> D-glucopyranose + glucan | intracellular | 2.4.1.25 | MetaCyc_GH5B_2102_MONOMER | -
MNXR20475_i | H(+) + a kanamycin-3-phosphate + ADP <=> kanamycins + ATP | intracellular | 2.7.1.95 | MetaCyc_GH5B_568_MONOMER | -
MNXR61838_i | ATP + double-stranded DNA <=> a negatively supercoiled DNA + ADP + phosphate | intracellular | 5.99.1.3 | MetaCyc_GH5B_4_MONOMER or MetaCyc_GH5B_1560_MONOMER or MetaCyc_GH5B_2152_MONOMER or MetaCyc_GH5B_2156_MONOMER | -
MNXR20040_i | a negatively supercoiled DNA <=> a relaxed DNA | intracellular | 5.99.1.2 | MetaCyc_GH5B_191_MONOMER or MetaCyc_GH5B_2869_MONOMER | -
MNXR24206_i | an insertion sequence element IS30 <=> an insertion sequence IS30 with integrated transposon | intracellular | 2.7.7.- | MetaCyc_GH5B_1692_MONOMER | -
MNXR24505_i | H2O + a trans-docos-2-enoyl-[acp] <=> a (R)-3-hydroxybehenoyl-[acp] | intracellular | 4.2.1.- | - | -
MNXR20822_i | a (R)-3-hydroxycerotoyl-[acp] <=> a trans-hexacos-2-enoyl-[acp] + H2O | intracellular | 2.3.1.- | - | -
MNXR62919_i | H2O + phosphatidylglycerophosphate (1-octadecenoyl(9Z), 2-palmitoyl) <=> phosphate + 1-18:1-2-16:0-phosphatidylglycerol | intracellular | 3.1.3.27 | MetaCyc_GH5B_1590_MONOMER | -
MNXR37344_i | H2O + myo-inositol monophosphate <=> myo-inositol + phosphate | intracellular | 3.1.3.25 | MetaCyc_GH5B_281_MONOMER or MetaCyc_GH5B_649_MONOMER or MetaCyc_GH5B_675_MONOMER or MetaCyc_GH5B_2093_MONOMER | -
MNXR58022_i | H2O + 1D-myo-inositol 6-phosphate(2-) <=> myo-inositol + phosphate | intracellular | 3.1.3.25 | MetaCyc_GH5B_281_MONOMER | -
MNXR62244_i | myo-inositol + phosphate <=> 1D-myo-inositol (5)-monophosphate + H2O | intracellular | 3.1.3.25 | MetaCyc_GH5B_281_MONOMER | -
MNXR63326_i | H2O + 1D-myo-inositol (2) monophosphate <=> myo-inositol + phosphate | intracellular | - | - | -
MNXR62226_i | glycolaldehyde + 2-amino-6-(hydroxymethyl)-7,8-dihydropteridin-4-ol <=> 7,8-dihydromonapterin | intracellular | 4.1.2.25 | MetaCyc_GH5B_326_MONOMER | -
MNXR63918_i | H2O + 3-trans,5-cis-tetradecadienoyl-CoA <=> H(+) + CoA + 3-trans,5-cis-tetradecadienoate | intracellular | 3.1.2.- | - | -
MNXR63919_i | 3-trans,5-cis-tetradecadienoyl-CoA <=> 2-trans,5-cis-tetradecadienoyl-CoA | intracellular | - | - | -
MNXR24269_i | H2O + 2-trans,5-cis-tetradecadienoyl-CoA <=> 3-hydroxy-5-cis-tetradecenoyl-CoA | intracellular | - | MetaCyc_GH5B_83_MONOMER | -
N-(6-aminohexanoyl)-6-aminohexanoate amidohydrolase | H2O + N-(6-aminohexanoyl)-6-aminohexanoic acid zwitterion <=> 2 6-aminohexanoic acid zwitterion | intracellular | 3.5.1.46 | MetaCyc_GH5B_1975_MONOMER | -
D-arabinose-5-phosphate aldose-ketose-isomerase | D-arabinose 5-phosphate <=> D-ribulose 5-phosphate(2-) | intracellular | 5.3.1.13 | MetaCyc_GH5B_733_MONOMER | -
MNXR20312_i | a protein with oxidized disulfide bonds <=> a protein with reduced sulfide groups | intracellular | - | MetaCyc_GH5B_92_MONOMER | -
MNXR61873_i | H2O + N-substituted aminoacyl-tRNA <=> an N-substituted amino acid + polynucleotide | intracellular | 3.1.1.29 | MetaCyc_GH5B_530_MONOMER | -
MNXR63853_i | polynucleotide <=> tRNA containing 5,6-dihydrouridine | intracellular | - | MetaCyc_GH5B_1880_MONOMER | -
L-Leucyl-tRNA:protein leucyltransferase | Leu-tRNA(Leu) + protein polypeptide chain <=> L-leucyl-protein + polynucleotide | intracellular | 2.3.2.6 | MetaCyc_GH5B_2038_MONOMER | -
MNXR62606_i | H2O + Asn-tRNA(Asn) <=> 2 H(+) + L-asparagine zwitterion + tRNA(Asn) | intracellular | 3.1.1.29 | MetaCyc_GH5B_530_MONOMER | -
MNXR21029_i | (6-4) photoproduct (in DNA) <=> DNA-Adjacent-Pyrimidines | intracellular | 4.1.99.13 | MetaCyc_GH5B_1417_MONOMER | -
MNXR61929_i | cyclobutadipyrimidine <=> DNA-Adjacent-Pyrimidines | intracellular | 4.1.99.3 | MetaCyc_GH5B_1417_MONOMER or MetaCyc_GH5B_1415_MONOMER | -
MNXR21330_i | H2O + 4-coumaroyl-CoA <=> 3-(4-hydroxyphenyl)-3-hydroxy-propionyl-CoA | intracellular | 4.2.1.17 | MetaCyc_GH5B_83_MONOMER | -
MNXR49336_i | peptidylproline (ω = 180) <=> peptidylproline (ω = 0) | intracellular | 5.2.1.8 | MetaCyc_GH5B_348_MONOMER or MetaCyc_GH5B_508_MONOMER or MetaCyc_GH5B_939_MONOMER or MetaCyc_GH5B_957_MONOMER or MetaCyc_GH5B_1130_MONOMER or MetaCyc_GH5B_2050_MONOMER or MetaCyc_GH5B_2587_MONOMER or MetaCyc_GH5B_3268_MONOMER | -
MNXR24190_i | a 3' half-tRNA molecule with a hydroxyl on its 5' end <=> a ligated tRNA | intracellular | 6.5.1.- | MetaCyc_GH5B_1304_MONOMER | -
MNXR63871_i | ADP + single-stranded DNA + phosphate <=> a supercoiled duplex DNA + ATP | intracellular | - | MetaCyc_GH5B_932_MONOMER or MetaCyc_GH5B_1430_MONOMER or MetaCyc_GH5B_1961_MONOMER or MetaCyc_GH5B_2157_MONOMER or MetaCyc_GH5B_3232_MONOMER | -
MNXR63859_i | double-stranded DNA <=> a 5'-phosphooligonucleotide | intracellular | 3.1.11.5 | MetaCyc_GH5B_1298_MONOMER | -
MNXR19906_i | cleaved repressor LexA <=> repressor LexA | intracellular | 3.4.21.88 | MetaCyc_GH5B_3122_MONOMER or MetaCyc_GH5B_3200_MONOMER | -
MNXR61487_i | a DNA containing 6-O-methylguanine + peptidyl-cysteine <=> DNA (without 6-O-methylguanine) + a protein-S-methyl-L-cysteine | intracellular | 2.1.1.63 | MetaCyc_GH5B_844_MONOMER or MetaCyc_GH5B_3119_MONOMER | -
MNXR24139_i | an AP(apurinic or apyrimidinic) site created by glycosylic bond cleavage <=> a damaged DNA (purine or pyrimidine) | intracellular | 3.2.2.23 | MetaCyc_GH5B_319_MONOMER | -
Adenosine 3',5'-bisphosphate 3'-phosphohydrolase | H2O + adenosine 3',5'-bisphosphate <=> AMP + phosphate | intracellular | 3.1.3.7 | MetaCyc_GH5B_2978_MONOMER | -
MNXR24544_i | a (R)-3-hydroxylignoceroyl-[acp] <=> a trans-tetracos-2-enoyl-[acp] + H2O | intracellular | 2.3.1.- | - | -
MNXR24494_i | a (R)-3-hydroxyarachidoyl-[acp] <=> a trans-eicos-2-enoyl-[acp] + H2O | intracellular | 2.3.1.- | - | -
MNXR2316_i | (6R)-5,10-methenyltetrahydrofolate + ADP + phosphate <=> (6S)-5-formyltetrahydrofolate(2-) + ATP | intracellular | 6.3.3.2 | MetaCyc_GH5B_2814_MONOMER | -
MNXR48354_i | a tRNA pseudouridine38-40 <=> a tRNA uridine38-40 | intracellular | 5.4.99.12 | MetaCyc_GH5B_1019_MONOMER or MetaCyc_GH5B_1069_MONOMER or MetaCyc_GH5B_1432_MONOMER or MetaCyc_GH5B_1269_MONOMER | -
MNXR63856_i | sn-glycerol 1-phosphate(2-) + a diacylglycerol prolipoprotein <=> a prolipoprotein + sn-glycerol 3-phosphate(2-) | intracellular | - | MetaCyc_GH5B_2790_MONOMER | -
MNXR61799_i | a prolipoprotein + H2O <=> a cleaved lipoprotein signal peptide + lipoprotein | intracellular | 3.4.23.36 | MetaCyc_GH5B_472_MONOMER or MetaCyc_GH5B_3267_MONOMER | -
Glycerophosphodiester glycerophosphohydrolase | H2O + glycerol 1-phosphodiester <=> H(+) + sn-glycerol 3-phosphate(2-) + a primary alcohol | intracellular | 3.1.4.46 | MetaCyc_GH5B_1140_MONOMER | -
RXN-13805 | hexadecanedioyl-CoA: C37H60N7O19P3S + sn-glycerol 3-phosphate(2-) <=> CoA + 1-C16:0-DCA-2-LPA: C19H35O9P | intracellular | - | MetaCyc_GH5B_1942_MONOMER | -
beta-Lactamhydrolase | beta-lactam + H2O <=> a substituted β-amino acid | intracellular | 3.5.2.6 | MetaCyc_GH5B_2176_MONOMER | -
MNXR24217_i | a peptidoglycan polymer <=> a peptidoglycan polymer with GlcNAc end + a peptidoglycan polymer with 1,6-anhydromuropeptide end | intracellular | 3.2.1.- | MetaCyc_GH5B_2753_MONOMER | -
MNXR37671_i | H(+) + sucrose + ribonucleoside diphosphate <=> keto-D-fructose + a nucleoside diphosphate-glucose | intracellular | 2.4.1.13 | MetaCyc_GH5B_177_MONOMER | -
MNXR62102_i | ATP + cob(I)yrinate a,c-diamide <=> adenosylcob(III)yrinate a,c-diamide + triphosphate(4-) | intracellular | 2.5.1.17 | MetaCyc_GH5B_2691_MONOMER | -
BIOMASS_REACTION | glycine + L-tyrosine zwitterion + L-aspartate(1-) + L-lysinium(1+) + L-threonine zwitterion + L-isoleucine zwitterion + L-leucine zwitterion + L-valine zwitterion + L-argininium(1+) + L-asparagine zwitterion + glutamate(1-) + L-glutamine zwitterion + L-proline + L-histidine zwitterion + L-alanine zwitterion + L-serine + L-cysteine zwitterion + L-methionine zwitterion + L-phenylalanine + L-tryptophan zwitterion + AMP + GMP(3-) + CMP + UMP(2-) + dAMP + dGMP(2-) + dCMP(2-) + dTMP + glycogen + ATP => ADP + phosphate + biomass | biomass | - | - | -
MNXR20759_i | H(+) + 5-(methylsulfanyl)-2,3-dioxopentyl phosphate(2-) <=> 5-(methylsulfanyl)-2,3-dioxopentyl phosphate(2-) | intracellular | 5.3.2.5 | MetaCyc_GH5B_2669_MONOMER | -
MNXR20651_i | ATP + long chain polyphosphate <=> long chain polyphosphate + ADP | intracellular | 2.7.4.1 | MetaCyc_GH5B_2510_MONOMER | -
MNXR20341_i | H2O + long chain polyphosphate <=> long chain polyphosphate + phosphate | intracellular | 3.6.1.11 | MetaCyc_GH5B_1453_MONOMER | -
MNXR19827_i | polypeptide <=> 2 polypeptide | intracellular | 3.4.11.-, 3.4.11.2, 3.4.21.- | MetaCyc_GH5B_716_MONOMER | -
ATP:protein phosphotransferase | ATP + protein polypeptide chain <=> a phosphoprotein + ADP | intracellular | 2.7.1.13, 2.7.11.1, 2.7.11.10, 2.7.11.11, 2.7.11.12, 2.7.11.13, 2.7.11.17, 2.7.11.21, 2.7.11.22, 2.7.11.24, 2.7.11.25, 2.7.11.30, 2.7.11.8, 2.7.11.9, 2.7.12.1, 2.7.12.2 | MetaCyc_GH5B_176_MONOMER or MetaCyc_GH5B_458_MONOMER or MetaCyc_GH5B_701_MONOMER or MetaCyc_GH5B_725_MONOMER or MetaCyc_GH5B_1640_MONOMER | -
Phosphoprotein phosphohydrolase | H2O + a phosphoprotein <=> protein polypeptide chain + phosphate | intracellular | 3.1.3.16 | MetaCyc_GH5B_1577_MONOMER | -
MNXR61880_i | protein polypeptide chain + Arg-tRNA(Arg) <=> tRNA(Arg) + a [protein]-L-arginine | intracellular | 2.3.2.8 | MetaCyc_GH5B_650_MONOMER | -
MNXR5103_i | H(+) + thiamine(1+) monophosphate(2-) + ADP <=> ATP + thiamine(1+) | intracellular | 2.7.1.89 | - | -